One subsystem of GCF_042847175.1 (pascalaldo/bigg_models_data), a genome-scale metabolic model of an organism or community that the file does not name: 30 reactions and 51 genes.
The model file names no subsystems; reactions are grouped by the subsystem or pathway that their identifiers have in BiGG, VMH, KEGG or MetaCyc, so a group may be only a fragment of its pathway.

- Acetaldehyde [extracellular space] ⇌ Acetaldehyde [cytosol]. Acetaldehyde reversible transport, spontaneous (no gene). MetaNetX MNXR95212.
- N-Acetyl-D-mannosamine [extracellular space] + Phosphoenolpyruvate [cytosol] → N-Acetyl-D-mannosamine 6-phosphate [cytosol] + Pyruvate [cytosol]. N-acetyl-D-mannosamine transport via PTS, encoded by CLOINNGCF_042847175_18590 or (CLOINNGCF_042847175_01305 and CLOINNGCF_042847175_04670). MetaNetX MNXR95275.
- N-Acetylneuraminate [extracellular space] + H+ [extracellular space] → N-Acetylneuraminate [cytosol] + H+ [cytosol]. N-acetylneuraminate proton symport, encoded by CLOINNGCF_042847175_16180. Rhea 28987, 28988; MetaNetX MNXR95291.
- L-Alanine [extracellular space] + H+ [extracellular space] → L-Alanine [cytosol] + H+ [cytosol]. L alanine reversible transport via proton symport, encoded by CLOINNGCF_042847175_04265 or CLOINNGCF_042847175_15785. Rhea 29443, 29444; MetaNetX MNXR95704.
- L-Alanine [extracellular space] + Sodium [extracellular space] → L-Alanine [cytosol] + Sodium [cytosol]. Alanine-Sodium symporter, encoded by CLOINNGCF_042847175_04265 or CLOINNGCF_042847175_15785. Rhea 29283, 29284; MetaNetX MNXR95692.
- Biotin [extracellular space] + H+ [extracellular space] → Biotin [cytosol] + H+ [cytosol]. Biotin uptake, encoded by CLOINNGCF_042847175_04825. MetaNetX MNXR96334.
- Benzoate [extracellular space] ⇌ Benzoate [cytosol]. Benzoate transport (diffusion), spontaneous (no gene). Rhea 32811, 32812; MetaNetX MNXR96370.
- CO2 [extracellular space] ⇌ CO2 [cytosol]. CO2 transporter via diffusion, spontaneous (no gene). MetaNetX MNXR96810.
- Deoxycytidine [extracellular space] + H+ [extracellular space] → Deoxycytidine [cytosol] + H+ [cytosol]. Deoxycytidine transport in via proton symport, no gene assigned. Rhea 29975, 29976; MetaNetX MNXR97209.
- ATP [cytosol] + Deoxyribose [extracellular space] + H2O [cytosol] → ADP [cytosol] + Deoxyribose [cytosol] + H+ [cytosol] + Phosphate [cytosol]. Deoxyribose transport via ABC system, encoded by CLOINNGCF_042847175_05340 and CLOINNGCF_042847175_12515. MetaNetX MNXR97782.
- Fe2+ [extracellular space] → Fe2+ [cytosol]. Iron  II  transport, encoded by CLOINNGCF_042847175_04280 or CLOINNGCF_042847175_06500 or CLOINNGCF_042847175_13340 or CLOINNGCF_042847175_18550 or CLOINNGCF_042847175_18555 or CLOINNGCF_042847175_18560 or CLOINNGCF_042847175_18940 or CLOINNGCF_042847175_18945 or CLOINNGCF_042847175_20315. Rhea 28486, 28487; MetaNetX MNXR99505.
- D-Fructose [extracellular space] + Phosphoenolpyruvate [cytosol] → D-Fructose 6-phosphate [cytosol] + Pyruvate [cytosol]. Fructose transport via PEP:Pyr PTS (f6p generating), encoded by CLOINNGCF_042847175_00200 or (CLOINNGCF_042847175_02785 and CLOINNGCF_042847175_02790) or (CLOINNGCF_042847175_05415 and CLOINNGCF_042847175_05420) or (CLOINNGCF_042847175_01755 and CLOINNGCF_042847175_01760 and CLOINNGCF_042847175_06550) or (CLOINNGCF_042847175_09055 and CLOINNGCF_042847175_10220 and CLOINNGCF_042847175_15555) or (CLOINNGCF_042847175_01500 and CLOINNGCF_042847175_02430 and CLOINNGCF_042847175_02850 and CLOINNGCF_042847175_05835) or (CLOINNGCF_042847175_02520 and CLOINNGCF_042847175_02530 and CLOINNGCF_042847175_10480 and CLOINNGCF_042847175_21050) or (CLOINNGCF_042847175_18655 and CLOINNGCF_042847175_18665 and CLOINNGCF_042847175_18670 and CLOINNGCF_042847175_18675). MetaNetX MNXR99662.
- Glycine [extracellular space] + H+ [extracellular space] → Glycine [cytosol] + H+ [cytosol]. Glycine reversible transport via proton symport, encoded by CLOINNGCF_042847175_04265. Rhea 28899, 28900; MetaNetX MNXR100368.
- Guanine [extracellular space] ⇌ Guanine [cytosol]. Guanine transport, encoded by CLOINNGCF_042847175_17490. MetaNetX MNXR100465.
- Guanine [extracellular space] + H+ [extracellular space] → Guanine [cytosol] + H+ [cytosol]. Guanine reversible transport via proton symport, encoded by CLOINNGCF_042847175_04175. MetaNetX MNXR100466.
- H2O [extracellular space] ⇌ H2O [cytosol]. H2O transport via diffusion, spontaneous (no gene). Rhea 29667, 29668; MetaNetX MNXR98641.
- H+ [extracellular space] + Hypoxanthine [extracellular space] → H+ [cytosol] + Hypoxanthine [cytosol]. Hypoxanthine reversible transport via proton symport, encoded by CLOINNGCF_042847175_04175. MetaNetX MNXR100748.
- H+ [extracellular space] + Potassium [extracellular space] → H+ [cytosol] + Potassium [cytosol]. Potassium reversible transport  via proton symport, encoded by CLOINNGCF_042847175_07855. Rhea 28490, 28491; MetaNetX MNXR100951.
- H+ [extracellular space] + Maltose [extracellular space] → H+ [cytosol] + Maltose [cytosol]. Maltose transport in via proton symport, encoded by CLOINNGCF_042847175_16180. MetaNetX MNXR101365.
- H+ [extracellular space] + D-Mannose [extracellular space] → H+ [cytosol] + D-Mannose [cytosol]. D mannose transport in via proton symport, encoded by CLOINNGCF_042847175_16180. MetaNetX MNXR101403.
- Ammonium [extracellular space] ⇌ Ammonium [cytosol]. Ammonia reversible transport, encoded by CLOINNGCF_042847175_12705. Rhea 28747, 28748; MetaNetX MNXR101950.
- Protoheme [extracellular space] ⇌ Protoheme [cytosol]. Heme transport, encoded by CLOINNGCF_042847175_05185. MetaNetX MNXR102625.
- H+ [extracellular space] + Spermidine [cytosol] → H+ [cytosol] + Spermidine [extracellular space]. Spermidine transport in via proton antiport, encoded by CLOINNGCF_042847175_17360. Rhea 28735, 28736; MetaNetX MNXR104497.
- H+ [extracellular space] + Sucrose [extracellular space] → H+ [cytosol] + Sucrose [cytosol]. Sucrose transport in via proton symport, encoded by CLOINNGCF_042847175_16180. MetaNetX MNXR104640.
- Thymine [extracellular space] ⇌ Thymine [cytosol]. Thymine reversible transport via facilated diffusion, encoded by CLOINNGCF_042847175_17490. MetaNetX MNXR104853.
- Uracil [extracellular space] ⇌ Uracil [cytosol]. Uracil transport via facilated diffusion, encoded by CLOINNGCF_042847175_17490. Rhea 27318, 27319; MetaNetX MNXR105147.
- D-Xylose [extracellular space] ⇌ D-Xylose [cytosol]. D xylose reversible transport, encoded by CLOINNGCF_042847175_02370 and CLOINNGCF_042847175_05715 and CLOINNGCF_042847175_20735 and CLOINNGCF_042847175_20740. MetaNetX MNXR105270.
Boundary reactions, extracellular space, both ways: L-Arabinose; Glycolate.
Boundary reactions, cytosol, both ways: D-Aspartate.

Genes: CLOINNGCF_042847175_18590, CLOINNGCF_042847175_01305, CLOINNGCF_042847175_04670, CLOINNGCF_042847175_16180, CLOINNGCF_042847175_04265, CLOINNGCF_042847175_15785, CLOINNGCF_042847175_04825, CLOINNGCF_042847175_05340, CLOINNGCF_042847175_12515, CLOINNGCF_042847175_04280, CLOINNGCF_042847175_06500, CLOINNGCF_042847175_13340, CLOINNGCF_042847175_18550, CLOINNGCF_042847175_18555, CLOINNGCF_042847175_18560, CLOINNGCF_042847175_18940, CLOINNGCF_042847175_18945, CLOINNGCF_042847175_20315, CLOINNGCF_042847175_00200, CLOINNGCF_042847175_02785, CLOINNGCF_042847175_02790, CLOINNGCF_042847175_05415, CLOINNGCF_042847175_05420, CLOINNGCF_042847175_01755, CLOINNGCF_042847175_01760, CLOINNGCF_042847175_06550, CLOINNGCF_042847175_09055, CLOINNGCF_042847175_10220, CLOINNGCF_042847175_15555, CLOINNGCF_042847175_01500, CLOINNGCF_042847175_02430, CLOINNGCF_042847175_02850, CLOINNGCF_042847175_05835, CLOINNGCF_042847175_02520, CLOINNGCF_042847175_02530, CLOINNGCF_042847175_10480, CLOINNGCF_042847175_21050, CLOINNGCF_042847175_18655, CLOINNGCF_042847175_18665, CLOINNGCF_042847175_18670, CLOINNGCF_042847175_18675, CLOINNGCF_042847175_17490, CLOINNGCF_042847175_04175, CLOINNGCF_042847175_07855, CLOINNGCF_042847175_12705, CLOINNGCF_042847175_05185, CLOINNGCF_042847175_17360, CLOINNGCF_042847175_02370, CLOINNGCF_042847175_05715, CLOINNGCF_042847175_20735, CLOINNGCF_042847175_20740

Subsystem: Transport, extracellular